Biosynthesis of cofactors - Kaistella haifensis
KEGG pathway khi01240
Organism: Kaistella haifensis (Prokaryotes > Bacteria > Bacteroidota > Kaistella)
Projected from a reference pathway through KEGG orthologs, so not all of it need apply to this organism.
Class: Pathway map

Pyrimidine ribonucleotide biosynthesis, UMP => UDP/UTP,CDP/CTP (module M00052, complete in this genome):
(1) UMP <=> UDP. ATP + UMP <=> ADP + UDP (R00158, EC 2.7.4.22). Catalysed by uridylate kinase: EG338_09820.
(2) UDP <=> UTP. ATP + UDP <=> ADP + UTP (R00156, EC 2.7.4.6). Catalysed by nucleoside-diphosphate kinase: EG338_09385.
(3) UTP => CTP. ATP + UTP + Ammonia <=> ADP + Orthophosphate + CTP (R00571, EC 6.3.4.2). Catalysed by CTP synthase: EG338_05425. Alternatively: ATP + UTP + L-Glutamine + H2O <=> ADP + Orthophosphate + CTP + L-Glutamate (R00573, EC 6.3.4.2). Catalysed by CTP synthase: EG338_05425.
(4) CTP <=> CDP. ATP + CDP <=> ADP + CTP (R00570, EC 2.7.4.6). Catalysed by nucleoside-diphosphate kinase: EG338_09385.

Coenzyme A biosynthesis, pantothenate => CoA (module M00120, complete in this genome):
(1) Pantothenate => D-4'-Phosphopantothenate. ATP + Pantothenate <=> ADP + D-4'-Phosphopantothenate (R03018, EC 2.7.1.33). Catalysed by type III pantothenate kinase: EG338_03775.
(2) D-4'-Phosphopantothenate => (R)-4'-Phosphopantothenoyl-L-cysteine. CTP + D-4'-Phosphopantothenate + L-Cysteine <=> CMP + Diphosphate + (R)-4'-Phosphopantothenoyl-L-cysteine (R04231, EC 6.3.2.5). Catalysed by phosphopantothenoylcysteine decarboxylase / phosphopantothenate---cysteine ligase: coaBC (EG338_04155).
(3) (R)-4'-Phosphopantothenoyl-L-cysteine => Pantetheine 4'-phosphate. (R)-4'-Phosphopantothenoyl-L-cysteine <=> Pantetheine 4'-phosphate + CO2 (R03269, EC 4.1.1.36). Catalysed by phosphopantothenoylcysteine decarboxylase / phosphopantothenate---cysteine ligase: coaBC.
(4) Pantetheine 4'-phosphate => Dephospho-CoA. ATP + Pantetheine 4'-phosphate <=> Diphosphate + Dephospho-CoA (R03035, EC 2.7.7.3). Catalysed by pantetheine-phosphate adenylyltransferase: EG338_01230.
(5) Dephospho-CoA => CoA. ATP + Dephospho-CoA <=> ADP + CoA (R00130, EC 2.7.1.24). Catalysed by dephospho-CoA kinase: EG338_01295.

Adenine ribonucleotide biosynthesis, IMP => ADP,ATP (module M00049, complete in this genome):
(1) IMP => N6-(1,2-Dicarboxyethyl)-AMP. GTP + IMP + L-Aspartate <=> GDP + Orthophosphate + N6-(1,2-Dicarboxyethyl)-AMP (R01135, EC 6.3.4.4). Catalysed by adenylosuccinate synthase: EG338_08060.
(2) N6-(1,2-Dicarboxyethyl)-AMP => AMP. N6-(1,2-Dicarboxyethyl)-AMP <=> Fumarate + AMP (R01083, EC 4.3.2.2). Catalysed by adenylosuccinate lyase: EG338_08875.
(3) AMP => ADP. ATP + AMP <=> 2 ADP (R00127, EC 2.7.4.3). Catalysed by adenylate kinase: EG338_08050.
(4) ADP => ATP. ATP + NDP <=> ADP + Nucleoside triphosphate (R00331, EC 2.7.4.6). Catalysed by nucleoside-diphosphate kinase: EG338_09385.

Lipoic acid biosynthesis, plants and bacteria, octanoyl-ACP => dihydrolipoyl-E2/H (module M00881, complete in this genome):
(1) Octanoyl-[acp] => [Lipoyl-carrier protein E2]-N6-octanoyl-L-lysine. Octanoyl-[acp] + Lipoyl-carrier protein E2 <=> [Lipoyl-carrier protein E2]-N6-octanoyl-L-lysine + Acyl-carrier protein (R12427, EC 2.3.1.181). Catalysed by lipoyl(octanoyl) transferase: lipB (EG338_11560).
(2) [Lipoyl-carrier protein E2]-N6-octanoyl-L-lysine => Enzyme N6-(dihydrolipoyl)lysine. [Lipoyl-carrier protein E2]-N6-octanoyl-L-lysine + [Fe-S] cluster scaffold protein carrying a [4Fe-4S]2+ cluster + 2 S-Adenosyl-L-methionine + 2 Reduced [2Fe-2S] ferredoxin + 8 H+ <=> Enzyme N6-(dihydrolipoyl)lysine + [Fe-S] cluster scaffold protein + 2 Hydrogen sulfide + 4 Fe2+ + 2 L-Methionine + 2 5'-Deoxyadenosine + 2 Oxidized [2Fe-2S] ferredoxin (R12423, EC 2.8.1.8). Catalysed by lipoyl synthase: lipA (EG338_07035).
(3) From the substrate of step 1: Octanoyl-[acp] => [Glycine cleavage system H]-N6-octanoyl-L-lysine. Octanoyl-[acp] + Glycine cleavage system H <=> [Glycine cleavage system H]-N6-octanoyl-L-lysine + Acyl-carrier protein (R12428, EC 2.3.1.181). Catalysed by lipoyl(octanoyl) transferase: lipB.
(4) [Glycine cleavage system H]-N6-octanoyl-L-lysine => Dihydrolipoylprotein. [Glycine cleavage system H]-N6-octanoyl-L-lysine + [Fe-S] cluster scaffold protein carrying a [4Fe-4S]2+ cluster + 2 S-Adenosyl-L-methionine + 2 Reduced [2Fe-2S] ferredoxin + 8 H+ <=> Dihydrolipoylprotein + [Fe-S] cluster scaffold protein + 2 Hydrogen sulfide + 4 Fe2+ + 2 L-Methionine + 2 5'-Deoxyadenosine + 2 Oxidized [2Fe-2S] ferredoxin (R12424, EC 2.8.1.8). Catalysed by lipoyl synthase: lipA.

Heme biosynthesis, plants and bacteria, glutamate => heme (module M00121, partly present):
(1) L-Glutamate => L-Glutamyl-tRNA(Glu). tRNA(Glu) + L-Glutamate + ATP <=> L-Glutamyl-tRNA(Glu) + Diphosphate + AMP (R05578, EC 6.1.1.24). Catalysed by nondiscriminating glutamyl-tRNA synthetase: EG338_00990.
(2) L-Glutamyl-tRNA(Glu) => (S)-4-Amino-5-oxopentanoate. L-Glutamyl-tRNA(Glu) + NADPH + H+ <=> (S)-4-Amino-5-oxopentanoate + tRNA(Glu) + NADP+ (R04109, EC 1.2.1.70). Catalysed by glutamyl-tRNA reductase: hemA (EG338_03825).
(3) (S)-4-Amino-5-oxopentanoate => 5-Aminolevulinate. 5-Aminolevulinate <=> (S)-4-Amino-5-oxopentanoate (R02272, EC 5.4.3.8). Catalysed by glutamate-1-semialdehyde 2,1-aminomutase: hemL (EG338_00290).
(4) 5-Aminolevulinate => Porphobilinogen. 2 5-Aminolevulinate <=> Porphobilinogen + 2 H2O (R00036, EC 4.2.1.24). Catalysed by porphobilinogen synthase: hemB (EG338_06875).
(5) Porphobilinogen => Hydroxymethylbilane. 4 Porphobilinogen + H2O <=> Hydroxymethylbilane + 4 Ammonia (R00084, EC 2.5.1.61). Catalysed by hydroxymethylbilane synthase: EG338_03830.
(6) Hydroxymethylbilane => Uroporphyrinogen III. Hydroxymethylbilane <=> Uroporphyrinogen III + H2O (R03165, EC 4.2.1.75). Catalysed by uroporphyrinogen-III synthase: EG338_02810, EG338_03835.
(7) Uroporphyrinogen III => Coproporphyrinogen III. Uroporphyrinogen III <=> Coproporphyrinogen III + 4 CO2 (R03197, EC 4.1.1.37). Catalysed by uroporphyrinogen decarboxylase: hemE (EG338_03840).
(8) Coproporphyrinogen III => Protoporphyrinogen IX. Coproporphyrinogen III + 2 S-Adenosyl-L-methionine <=> Protoporphyrinogen IX + 2 CO2 + 2 L-Methionine + 2 5'-Deoxyadenosine (R06895, EC 1.3.98.3). Catalysed by oxygen-independent coproporphyrinogen III oxidase: hemN (EG338_12510).
(9) Protoporphyrinogen IX => Protoporphyrin. Protoporphyrinogen IX + 3 Acceptor <=> Protoporphyrin + 3 Reduced acceptor (R12605, EC 1.3.99.-). Catalysed by protoporphyrinogen IX oxidase: EG338_08980.
(10) Protoporphyrin => Heme. Protoporphyrin + Fe2+ <=> Heme + 2 H+ (R00310, EC 4.98.1.1). Catalysed by protoporphyrin/coproporphyrin ferrochelatase: EG338_05985.

Riboflavin biosynthesis, plants and bacteria, GTP => riboflavin/FMN/FAD (module M00125, partly present):
(1) GTP => 2,5-Diamino-6-(5-phospho-D-ribosylamino)pyrimidin-4(3H)-one. GTP + 4 H2O <=> Formate + 2,5-Diamino-6-(5-phospho-D-ribosylamino)pyrimidin-4(3H)-one + 2 Orthophosphate (R00425, EC 3.5.4.25). Catalysed by GTP cyclohydrolase II: ribA (EG338_05275); 3,4-dihydroxy 2-butanone 4-phosphate synthase / GTP cyclohydrolase II: ribB (EG338_05910).
(2) 2,5-Diamino-6-(5-phospho-D-ribosylamino)pyrimidin-4(3H)-one => 5-Amino-6-(5'-phosphoribosylamino)uracil. 2,5-Diamino-6-(5-phospho-D-ribosylamino)pyrimidin-4(3H)-one + H2O <=> 5-Amino-6-(5'-phosphoribosylamino)uracil + Ammonia (R03459, EC 3.5.4.26). Catalysed by diaminohydroxyphosphoribosylaminopyrimidine deaminase / 5-amino-6-(5-phosphoribosylamino)uracil reductase: ribD (EG338_12210).
(3) 5-Amino-6-(5'-phosphoribosylamino)uracil => 5-Amino-6-(5'-phospho-D-ribitylamino)uracil. 5-Amino-6-(5'-phospho-D-ribitylamino)uracil + NADP+ <=> 5-Amino-6-(5'-phosphoribosylamino)uracil + NADPH + H+ (R03458, EC 1.1.1.193). Catalysed by diaminohydroxyphosphoribosylaminopyrimidine deaminase / 5-amino-6-(5-phosphoribosylamino)uracil reductase: ribD.
(4) 5-Amino-6-(5'-phospho-D-ribitylamino)uracil => 5-Amino-6-(1-D-ribitylamino)uracil. Reaction R07280. No gene is listed for this step.
(5) New starting compound: D-Ribulose 5-phosphate => L-3,4-Dihydroxybutan-2-one 4-phosphate. D-Ribulose 5-phosphate <=> L-3,4-Dihydroxybutan-2-one 4-phosphate + Formate (R07281, EC 4.1.99.12). Catalysed by 3,4-dihydroxy 2-butanone 4-phosphate synthase / GTP cyclohydrolase II: ribB.
(6) 5-Amino-6-(1-D-ribitylamino)uracil + L-3,4-Dihydroxybutan-2-one 4-phosphate => 6,7-Dimethyl-8-(D-ribityl)lumazine. 5-Amino-6-(1-D-ribitylamino)uracil + L-3,4-Dihydroxybutan-2-one 4-phosphate <=> 6,7-Dimethyl-8-(D-ribityl)lumazine + 2 H2O + Orthophosphate (R04457, EC 2.5.1.78). Catalysed by 6,7-dimethyl-8-ribityllumazine synthase: EG338_02735.
(7) 6,7-Dimethyl-8-(D-ribityl)lumazine => Riboflavin. 2 6,7-Dimethyl-8-(D-ribityl)lumazine <=> Riboflavin + 5-Amino-6-(1-D-ribitylamino)uracil (R00066, EC 2.5.1.9). Catalysed by riboflavin synthase: EG338_01045.
(8) Riboflavin => FMN. Reaction R00549. No gene is listed for this step.
(9) FMN => FAD. Reaction R00161. No gene is listed for this step.

Menaquinone biosynthesis, chorismate (+ polyprenyl-PP) => menaquinol (module M00116, partly present):
(1) Chorismate <=> Isochorismate. Reaction R01717. No gene is listed for this step.
(2) Isochorismate => 2-Succinyl-5-enolpyruvyl-6-hydroxy-3-cyclohexene-1-carboxylate. Isochorismate + 2-Oxoglutarate <=> 2-Succinyl-5-enolpyruvyl-6-hydroxy-3-cyclohexene-1-carboxylate + CO2 (R08165, EC 2.2.1.9). Catalysed by 2-succinyl-5-enolpyruvyl-6-hydroxy-3-cyclohexene-1-carboxylate synthase: menD (EG338_02975).
(3) 2-Succinyl-5-enolpyruvyl-6-hydroxy-3-cyclohexene-1-carboxylate => (1R,6R)-6-Hydroxy-2-succinylcyclohexa-2,4-diene-1-carboxylate. Reaction R08166. No gene is listed for this step.
(4) (1R,6R)-6-Hydroxy-2-succinylcyclohexa-2,4-diene-1-carboxylate => 2-Succinylbenzoate. Reaction R04031. No gene is listed for this step.
(5) 2-Succinylbenzoate => 2-Succinylbenzoyl-CoA. ATP + 2-Succinylbenzoate + CoA <=> AMP + Diphosphate + 2-Succinylbenzoyl-CoA (R04030, EC 6.2.1.26). Catalysed by o-succinylbenzoate---CoA ligase: EG338_05385.
(6) 2-Succinylbenzoyl-CoA => 1,4-Dihydroxy-2-naphthoyl-CoA. 2-Succinylbenzoyl-CoA <=> 1,4-Dihydroxy-2-naphthoyl-CoA + H2O (R07263, EC 4.1.3.36). Catalysed by naphthoate synthase: EG338_11355.
(7) 1,4-Dihydroxy-2-naphthoyl-CoA => 1,4-Dihydroxy-2-naphthoate. 1,4-Dihydroxy-2-naphthoyl-CoA + H2O <=> 1,4-Dihydroxy-2-naphthoate + CoA (R07262, EC 3.1.2.28). Catalysed by 1,4-dihydroxy-2-naphthoyl-CoA hydrolase: EG338_13150.
(8) 1,4-Dihydroxy-2-naphthoate + all-trans-Polyprenyl diphosphate => Demethylmenaquinol. all-trans-Polyprenyl diphosphate + 1,4-Dihydroxy-2-naphthoate <=> Demethylmenaquinol + Diphosphate + CO2 (R10757, EC 2.5.1.74). Catalysed by 1,4-dihydroxy-2-naphthoate polyprenyltransferase: menA (EG338_11350).
(9) Demethylmenaquinol => Menaquinol. Demethylmenaquinol + S-Adenosyl-L-methionine <=> Menaquinol + S-Adenosyl-L-homocysteine (R09736, EC 2.1.1.163). Catalysed by demethylmenaquinone methyltransferase / 2-methoxy-6-polyprenyl-1,4-benzoquinol methylase: ubiE (EG338_07620).

Tetrahydrofolate biosynthesis, mediated by ribA and trpF, GTP => THF (module M00840, partly present):
(1) GTP => 2,5-Diamino-6-(5-phospho-D-ribosylamino)pyrimidin-4(3H)-one. Reaction R00425 (ribA, ribB), as in step 1 of module M00125.
(2) 2,5-Diamino-6-(5-phospho-D-ribosylamino)pyrimidin-4(3H)-one => Dihydroneopterin phosphate. Reaction R11072. No gene is listed for this step.
(3) Dihydroneopterin phosphate => 7,8-Dihydroneopterin. Reaction R04621. No gene is listed for this step.
(4) 7,8-Dihydroneopterin => 6-(Hydroxymethyl)-7,8-dihydropterin. 7,8-Dihydroneopterin <=> Glycolaldehyde + 6-(Hydroxymethyl)-7,8-dihydropterin (R03504, EC 4.1.2.25). Catalysed by 7,8-dihydroneopterin aldolase/epimerase/oxygenase: folB (EG338_06025).
(5) 6-(Hydroxymethyl)-7,8-dihydropterin => 6-Hydroxymethyl-7,8-dihydropterin diphosphate. ATP + 6-(Hydroxymethyl)-7,8-dihydropterin <=> AMP + 6-Hydroxymethyl-7,8-dihydropterin diphosphate (R03503, EC 2.7.6.3). Catalysed by 2-amino-4-hydroxy-6-hydroxymethyldihydropteridine diphosphokinase: folK (EG338_01095).
(6) From the product of step 4: 6-(Hydroxymethyl)-7,8-dihydropterin => Dihydropteroate. Reaction R03066. No gene is listed for this step.
(7) From the product of step 5: 6-Hydroxymethyl-7,8-dihydropterin diphosphate => Dihydropteroate. Reaction R03067. No gene is listed for this step.
(8) Dihydropteroate => Dihydrofolate. ATP + Dihydropteroate + L-Glutamate <=> ADP + Orthophosphate + Dihydrofolate (R02237, EC 6.3.2.12, 6.3.2.17). Catalysed by dihydrofolate synthase / folylpolyglutamate synthase: EG338_03985.
(9) Dihydrofolate <=> Tetrahydrofolate. Tetrahydrofolate + NAD+ <=> Dihydrofolate + NADH + H+ (R00936, EC 1.5.1.3). Catalysed by dihydrofolate reductase: EG338_01185. Alternatively: Tetrahydrofolate + NADP+ <=> Dihydrofolate + NADPH + H+ (R00939, EC 1.5.1.3). Catalysed by dihydrofolate reductase: EG338_01185.

NAD biosynthesis, aspartate => quinolinate => NAD (module M00115, partly present):
(1) L-Aspartate => Iminoaspartate. L-Aspartate + Oxygen <=> Iminoaspartate + Hydrogen peroxide (R00481, EC 1.4.3.16). Catalysed by L-aspartate oxidase: nadB (EG338_02535).
(2) Iminoaspartate => Quinolinate. Quinolinate + 2 H2O + Orthophosphate <=> Iminoaspartate + Glycerone phosphate (R04292, EC 2.5.1.72). Catalysed by quinolinate synthase: nadA (EG338_06030).
(3) Quinolinate => Nicotinate D-ribonucleotide. Reaction R03348. No gene is listed for this step.
(4) Nicotinate D-ribonucleotide => Deamino-NAD+. ATP + Nicotinate D-ribonucleotide <=> Diphosphate + Deamino-NAD+ (R03005, EC 2.7.7.18). Catalysed by nicotinate-nucleotide adenylyltransferase: EG338_02005.
(5) Deamino-NAD+ => NAD+. ATP + Deamino-NAD+ + Ammonia <=> AMP + Diphosphate + NAD+ (R00189, EC 6.3.1.5). Catalysed by NAD+ synthase: nadE (EG338_00085).

Pantothenate biosynthesis, valine/L-aspartate => pantothenate (module M00119, partly present):
(1) L-Valine <=> 3-Methyl-2-oxobutanoic acid. L-Valine + 2-Oxoglutarate <=> 3-Methyl-2-oxobutanoic acid + L-Glutamate (R01214, EC 2.6.1.42). Catalysed by branched-chain amino acid aminotransferase: EG338_09435, EG338_11990.
(2) 3-Methyl-2-oxobutanoic acid => 2-Dehydropantoate. 5,10-Methylenetetrahydrofolate + 3-Methyl-2-oxobutanoic acid + H2O <=> Tetrahydrofolate + 2-Dehydropantoate (R01226, EC 2.1.2.11). Catalysed by 3-methyl-2-oxobutanoate hydroxymethyltransferase: panB (EG338_04700).
(3) 2-Dehydropantoate => (R)-Pantoate. Reaction R02472. No gene is listed for this step.
(4) New starting compound: L-Aspartate => beta-Alanine. L-Aspartate <=> beta-Alanine + CO2 (R00489, EC 4.1.1.11). Catalysed by aspartate 1-decarboxylase: EG338_12460.
(5) (R)-Pantoate + beta-Alanine => Pantothenate. ATP + (R)-Pantoate + beta-Alanine <=> AMP + Diphosphate + Pantothenate (R02473, EC 6.3.2.1). Catalysed by pantoate--beta-alanine ligase: EG338_07275.

C1-unit interconversion, prokaryotes (module M00140, partly present):
(1) Tetrahydrofolate => 5,10-Methylenetetrahydrofolate. 5,10-Methylenetetrahydrofolate + Glycine + H2O <=> Tetrahydrofolate + L-Serine (R00945, EC 2.1.2.1). Catalysed by glycine hydroxymethyltransferase: EG338_01195.
(2) 5,10-Methylenetetrahydrofolate <=> 5,10-Methenyltetrahydrofolate. 5,10-Methylenetetrahydrofolate + NADP+ <=> 5,10-Methenyltetrahydrofolate + NADPH (R01220, EC 1.5.1.5). Catalysed by methylenetetrahydrofolate dehydrogenase (NADP+) / methenyltetrahydrofolate cyclohydrolase: EG338_04590.
(3) 5,10-Methenyltetrahydrofolate <=> 10-Formyltetrahydrofolate. 5,10-Methenyltetrahydrofolate + H2O <=> 10-Formyltetrahydrofolate + H+ (R01655, EC 3.5.4.9). Catalysed by methylenetetrahydrofolate dehydrogenase (NADP+) / methenyltetrahydrofolate cyclohydrolase: EG338_04590.
(4) 10-Formyltetrahydrofolate => Tetrahydrofolate. Reaction R00943. No gene is listed for this step.

Further reactions:
- 3-Ketoglutaryl-[acp] methyl ester => 3-Hydroxyglutaryl-[acp] methyl ester. 3-Ketoglutaryl-[acp] methyl ester + NADPH + H+ <=> 3-Hydroxyglutaryl-[acp] methyl ester + NADP+ (R10116, EC 1.1.1.100). Catalysed by 3-oxoacyl-[acyl-carrier protein] reductase: fabG (EG338_03560).
- Enoylglutaryl-[acp] methyl ester => Glutaryl-[acp] methyl ester. Enoylglutaryl-[acp] methyl ester + NADPH + H+ <=> Glutaryl-[acp] methyl ester + NADP+ (R10118, EC 1.3.1.10). Catalysed by enoyl-[acyl-carrier protein] reductase I: EG338_02700, EG338_07700.
- 3-Ketopimeloyl-[acp] methyl ester => 3-Hydroxypimeloyl-[acp] methyl ester. 3-Ketopimeloyl-[acp] methyl ester + NADPH + H+ <=> 3-Hydroxypimeloyl-[acp] methyl ester + NADP+ (R10120, EC 1.1.1.100). Catalysed by 3-oxoacyl-[acyl-carrier protein] reductase: fabG.
- Enoylpimeloyl-[acp] methyl ester => Pimeloyl-[acyl-carrier protein] methyl ester. Enoylpimeloyl-[acp] methyl ester + NADPH + H+ <=> Pimeloyl-[acyl-carrier protein] methyl ester + NADP+ (R10122, EC 1.3.1.10). Catalysed by enoyl-[acyl-carrier protein] reductase I: EG338_02700, EG338_07700.
- Thiamin monophosphate => Thiamin diphosphate. ATP + Thiamin monophosphate <=> ADP + Thiamin diphosphate (R00617, EC 2.7.4.16). Catalysed by thiamine-monophosphate kinase: thiL (EG338_02885).
- 2-Methoxy-6-all-trans-polyprenyl-1,4-benzoquinol => 5-Methoxy-2-methyl-3-(all-trans-polyprenyl)benzene-1,4-diol. S-Adenosyl-L-methionine + 2-Methoxy-6-all-trans-polyprenyl-1,4-benzoquinol <=> S-Adenosyl-L-homocysteine + 5-Methoxy-2-methyl-3-(all-trans-polyprenyl)benzene-1,4-diol (R09737, EC 2.1.1.201). Catalysed by demethylmenaquinone methyltransferase / 2-methoxy-6-polyprenyl-1,4-benzoquinol methylase: ubiE.
- Cob(II)yrinate a,c diamide => Adenosyl cobyrinate a,c diamide. 2 ATP + 2 Cob(II)yrinate a,c diamide + [Reduced NADPH---hemoprotein reductase] <=> 2 Triphosphate + 2 Adenosyl cobyrinate a,c diamide + [Oxidized NADPH---hemoprotein reductase] (R12184, EC 2.5.1.17). Catalysed by cob(I)alamin adenosyltransferase: EG338_05650.
- Coproporphyrin III => Fe-coproporphyrin III. Fe-coproporphyrin III + 2 H+ <=> Coproporphyrin III + Fe2+ (R11329, EC 4.99.1.9). Catalysed by protoporphyrin/coproporphyrin ferrochelatase: EG338_05985.
- D-Fructose 6-phosphate => D-Mannose 6-phosphate. D-Mannose 6-phosphate <=> D-Fructose 6-phosphate (R00772, EC 5.3.1.8). Catalysed by mannose-6-phosphate isomerase: EG338_00995.
- UDP-glucose => UDP-glucuronate. UDP-glucose + H2O + 2 NAD+ <=> UDP-glucuronate + 2 NADH + 2 H+ (R00286, EC 1.1.1.22). Catalysed by UDPglucose 6-dehydrogenase: EG338_06115.
- 2-Oxo-3-hydroxy-4-phosphobutanoate <=> O-Phospho-4-hydroxy-L-threonine. O-Phospho-4-hydroxy-L-threonine + 2-Oxoglutarate <=> 2-Oxo-3-hydroxy-4-phosphobutanoate + L-Glutamate (R05085, EC 2.6.1.52). Catalysed by phosphoserine aminotransferase: serC (EG338_10170).
- 3-Amino-2-oxopropyl phosphate => Pyridoxine phosphate. 3-Amino-2-oxopropyl phosphate + 1-Deoxy-D-xylulose 5-phosphate <=> Pyridoxine phosphate + Orthophosphate + 2 H2O (R05838, EC 2.6.99.2). Catalysed by pyridoxine 5-phosphate synthase: EG338_06775.
- Pyridoxine phosphate => Pyridoxal phosphate. Pyridoxine phosphate + Oxygen <=> Hydrogen peroxide + Pyridoxal phosphate (R00278, EC 1.4.3.5). Catalysed by pyridoxamine 5'-phosphate oxidase: pdxH (EG338_12470).
- Thiamine => Thiamin diphosphate. ATP + Thiamine <=> AMP + Thiamin diphosphate (R00619, EC 2.7.6.2). Catalysed by thiamine pyrophosphokinase: EG338_05655.
- L-Glutamine => Carbamoyl phosphate. 2 ATP + L-Glutamine + HCO3- + H2O <=> 2 ADP + Orthophosphate + L-Glutamate + Carbamoyl phosphate (R00575, EC 6.3.5.5). Catalysed by carbamoyl-phosphate synthase large subunit: EG338_10065; carbamoyl-phosphate synthase small subunit: EG338_10055.
- Carbamoyl phosphate => N-Carbamoyl-L-aspartate. Carbamoyl phosphate + L-Aspartate <=> Orthophosphate + N-Carbamoyl-L-aspartate (R01397, EC 2.1.3.2). Catalysed by aspartate carbamoyltransferase catalytic subunit: EG338_10050.
- N-Carbamoyl-L-aspartate => (S)-Dihydroorotate. (S)-Dihydroorotate + H2O <=> N-Carbamoyl-L-aspartate (R01993, EC 3.5.2.3). Catalysed by dihydroorotase: EG338_05320.
- (S)-Dihydroorotate => Orotate. (S)-Dihydroorotate + Quinone <=> Orotate + Hydroquinone (R01868, EC 1.3.5.2). Catalysed by dihydroorotate dehydrogenase: EG338_04055.
- Orotate + 5-Phospho-alpha-D-ribose 1-diphosphate => Orotidine 5'-phosphate. Orotidine 5'-phosphate + Diphosphate <=> Orotate + 5-Phospho-alpha-D-ribose 1-diphosphate (R01870, EC 2.4.2.10). Catalysed by uridine monophosphate synthetase: EG338_12365.
- Orotidine 5'-phosphate => UMP. Orotidine 5'-phosphate <=> UMP + CO2 (R00965, EC 4.1.1.23). Catalysed by uridine monophosphate synthetase: EG338_12365.
- 3-Aminopropanal => beta-Alanine. 3-Aminopropanal + NAD+ + H2O <=> beta-Alanine + NADH + H+ (R00904, EC 1.2.1.3). Catalysed by aldehyde dehydrogenase (NAD+): EG338_08865.
- Chorismate => 4-Amino-4-deoxychorismate. Chorismate + L-Glutamine <=> 4-Amino-4-deoxychorismate + L-Glutamate (R01716, EC 2.6.1.85). Catalysed by para-aminobenzoate synthetase component I: EG338_02990.
- 4-Amino-4-deoxychorismate => 4-Aminobenzoate. 4-Amino-4-deoxychorismate <=> 4-Aminobenzoate + Pyruvate (R05553, EC 4.1.3.38). Catalysed by 4-amino-4-deoxychorismate lyase: EG338_02985.
- GTP => 7,8-Dihydroneopterin 3'-triphosphate. GTP + H2O <=> 7,8-Dihydroneopterin 3'-triphosphate + Formate (R00424, EC 3.5.4.16). Catalysed by GTP cyclohydrolase IA: folE (EG338_05755).
- 7,8-Dihydroneopterin 3'-triphosphate => 6-Pyruvoyltetrahydropterin. 7,8-Dihydroneopterin 3'-triphosphate <=> 6-Pyruvoyltetrahydropterin + Triphosphate (R04286, EC 4.2.3.12). Catalysed by 6-pyruvoyltetrahydropterin/6-carboxytetrahydropterin synthase: EG338_12905.
- NAD+ => NADP+. ATP + NAD+ <=> ADP + NADP+ (R00104, EC 2.7.1.23). Catalysed by NAD+ kinase: EG338_03055.
- Dihydrofolate <=> Folate. Dihydrofolate + NAD+ <=> Folate + NADH + H+ (R02235, EC 1.5.1.3). Catalysed by dihydrofolate reductase: EG338_01185.
- Folate => Tetrahydrofolate. Tetrahydrofolate + 2 NAD+ <=> Folate + 2 NADH + 2 H+ (R00937, EC 1.5.1.3). Catalysed by dihydrofolate reductase: EG338_01185.
- Tetrahydrofolate <=> THF-L-glutamate. ATP + Tetrahydrofolate + L-Glutamate <=> ADP + Orthophosphate + THF-L-glutamate (R00942, EC 6.3.2.17). Catalysed by dihydrofolate synthase / folylpolyglutamate synthase: EG338_03985.
- Folate => Tetrahydrofolate. Tetrahydrofolate + 2 NADP+ <=> Folate + 2 NADPH + 2 H+ (R00940, EC 1.5.1.3). Catalysed by dihydrofolate reductase: EG338_01185.
- Dihydrofolate <=> Folate. Dihydrofolate + NADP+ <=> Folate + NADPH + H+ (R02236, EC 1.5.1.3). Catalysed by dihydrofolate reductase: EG338_01185.
- UDP-glucuronate <=> UDP-D-galacturonate (R01385, EC 5.1.3.6). Catalysed by UDP-glucuronate 4-epimerase: EG338_03205.
- Enzyme N6-(dihydrolipoyl)lysine <=> Enzyme N6-(lipoyl)lysine. Enzyme N6-(dihydrolipoyl)lysine + NAD+ <=> Enzyme N6-(lipoyl)lysine + NADH + H+ (R07618, EC 1.8.1.4). Catalysed by dihydrolipoyl dehydrogenase: lpdA (EG338_10140), lpdA (EG338_10375).
- Nicotinamide => Nicotinate. Nicotinamide + H2O <=> Nicotinate + Ammonia (R01268, EC 3.5.1.19). Catalysed by nicotinamidase/pyrazinamidase: EG338_11235.
- Nicotinate => Nicotinate D-ribonucleotide. Nicotinate D-ribonucleotide + Diphosphate + ADP + Orthophosphate <=> Nicotinate + 5-Phospho-alpha-D-ribose 1-diphosphate + ATP + H2O + H+ (R01724, EC 6.3.4.21). Catalysed by nicotinate phosphoribosyltransferase: pncB (EG338_01790).
- Cob(I)alamin => Cobamide coenzyme. ATP + Cob(I)alamin <=> Triphosphate + Cobamide coenzyme (R01492, EC 2.5.1.17). Catalysed by cob(I)alamin adenosyltransferase: EG338_05650.
- 3-(4-Hydroxyphenyl)pyruvate => Homogentisate. 3-(4-Hydroxyphenyl)pyruvate + Oxygen <=> Homogentisate + CO2 (R02521, EC 1.13.11.27). Catalysed by 4-hydroxyphenylpyruvate dioxygenase: hppD (EG338_07090).
- L-Cysteine => [Enzyme]-S-sulfanylcysteine. [Enzyme]-cysteine + L-Cysteine <=> [Enzyme]-S-sulfanylcysteine + L-Alanine (R07460, EC 2.8.1.7). Catalysed by cysteine desulfurase: EG338_08140.
- Octanoic acid => [Lipoyl-carrier protein E2]-N6-octanoyl-L-lysine. ATP + Octanoic acid + Lipoyl-carrier protein E2 <=> [Lipoyl-carrier protein E2]-N6-octanoyl-L-lysine + AMP + Diphosphate (R12429, EC 6.3.1.20). Catalysed by lipoate---protein ligase: EG338_06335.
- 7,8-Dihydrobiopterin => Tetrahydrobiopterin. Tetrahydrobiopterin + NADP+ <=> 7,8-Dihydrobiopterin + NADPH + H+ (R11765, EC 1.5.1.3). Catalysed by dihydrofolate reductase: EG338_01185.
- THF-polyglutamate <=> THF-polyglutamate. ATP + THF-polyglutamate(n) + L-Glutamate <=> ADP + Orthophosphate + THF-polyglutamate(n+1) (R04241, EC 6.3.2.17). Catalysed by dihydrofolate synthase / folylpolyglutamate synthase: EG338_03985.

Modules complete in this genome:
- Adenine ribonucleotide biosynthesis, IMP => ADP,ATP (M00049)
- Pyrimidine ribonucleotide biosynthesis, UMP => UDP/UTP,CDP/CTP (M00052)
- Coenzyme A biosynthesis, pantothenate => CoA (M00120)
- Lipoic acid biosynthesis, plants and bacteria, octanoyl-ACP => dihydrolipoyl-E2/H (M00881)
